Pathway: Propanoate metabolism - Corynebacterium diphtheriae NCTC 13129
KEGG pathway cdi00640
Organism: Corynebacterium diphtheriae NCTC 13129 (Prokaryotes > Bacteria > Actinomycetota > Corynebacterium)
Projected from a reference pathway through KEGG orthologs, so not all of it need apply to this organism.
Class: Metabolism > Carbohydrate metabolism

[Propanoyl-CoA metabolism, propanoyl-CoA => succinyl-CoA (module M00741, complete in this genome)]
Step 1: Propanoyl-CoA => (S)-Methylmalonyl-CoA. ATP + Propanoyl-CoA + HCO3- <=> ADP + Orthophosphate + (S)-Methylmalonyl-CoA (R01859, EC 6.4.1.3). Catalysed by acetyl-CoA/propionyl-CoA/long-chain acyl-CoA carboxylase, biotin carboxylase, biotin carboxyl carrier protein: accBC (DIP0649).
Step 2: (S)-Methylmalonyl-CoA <=> (R)-Methylmalonyl-CoA. (R)-Methylmalonyl-CoA <=> (S)-Methylmalonyl-CoA (R02765, EC 5.1.99.1). Catalysed by methylmalonyl-CoA/ethylmalonyl-CoA epimerase: DIP1057.
Step 3: (R)-Methylmalonyl-CoA <=> Succinyl-CoA (R00833, EC 5.4.99.2). Catalysed by methylmalonyl-CoA mutase: sbm (DIP1272), DIP1273.

[Further reactions]
- Propanoyl phosphate <=> Propanoyl-CoA. Propanoyl-CoA + Orthophosphate <=> Propanoyl phosphate + CoA (R00921, EC 2.3.1.8). Catalysed by phosphate acetyltransferase: pta (DIP2055).
- Enzyme N6-(dihydrolipoyl)lysine => Enzyme N6-(lipoyl)lysine. Enzyme N6-(dihydrolipoyl)lysine + NAD+ <=> Enzyme N6-(lipoyl)lysine + NADH + H+ (R07618, EC 1.8.1.4). Catalysed by dihydrolipoyl dehydrogenase: lpd (DIP0368).
- Propanoate <=> Propanoyl phosphate. ATP + Propanoate <=> ADP + Propanoyl phosphate (R01353, EC 2.7.2.1). Catalysed by acetate kinase: ackA (DIP2054).
- Propenoyl-CoA => Propanoyl-CoA. Propanoyl-CoA + NADP+ <=> Propenoyl-CoA + NADPH + H+ (R00919, EC 1.3.1.-). Catalysed by acrylyl-CoA reductase (NADPH): DIP1811.
- Acetyl-CoA => Malonyl-CoA. ATP + Acetyl-CoA + HCO3- <=> ADP + Orthophosphate + Malonyl-CoA (R00742, EC 6.4.1.2). Catalysed by acetyl-CoA/propionyl-CoA/long-chain acyl-CoA carboxylase, biotin carboxylase, biotin carboxyl carrier protein: accBC.
- Malonyl-CoA <=> Acetyl-CoA. Malonyl-CoA + Pyruvate <=> Acetyl-CoA + Oxaloacetate (R00353, EC 2.1.3.1). Catalysed by methylmalonyl-CoA carboxyltransferase 5S subunit: pycB (DIP0739); methylmalonyl-CoA carboxyltransferase 12S subunit: mmdA (DIP0740), DIP0741; methylmalonyl-CoA carboxyltransferase 1.3S subunit: DIP0742.
- (S)-Methylmalonyl-CoA <=> Propanoyl-CoA. (S)-Methylmalonyl-CoA + Pyruvate <=> Propanoyl-CoA + Oxaloacetate (R00930, EC 2.1.3.1). Catalysed by methylmalonyl-CoA carboxyltransferase 5S subunit: pycB.
- 2-Hydroxybutanoic acid <=> 2-Oxobutanoate. 2-Hydroxybutanoic acid + NAD+ <=> 2-Oxobutanoate + NADH + H+ (R01000, EC 1.1.1.27). Catalysed by L-lactate dehydrogenase: ldh (DIP2255), DIP0427.

[Modules complete in this genome]
- Propanoyl-CoA metabolism, propanoyl-CoA => succinyl-CoA (M00741)
